Alanine, aspartate and glutamate metabolism in Arachnia propionica
Subsystem of 1750.7 (emmamglass/ProbioticsAndWomensHealth), a genome-scale metabolic model of Arachnia propionica. It holds 18 reactions and 24 genes.
The model file names no subsystems; reactions are grouped by the subsystem or pathway that their identifiers have in BiGG, VMH, KEGG or MetaCyc, so a group may be only a fragment of its pathway.
The model names genes by KEGG entries, such as ccl:Clocl_1384. These are probably homologs, not this organism's own genes.

1. 2-Oxosuccinamate amidohydrolase (rxn24177_c), EC 3.5.1.-, 3.5.1.3
   2-Oxosuccinamate + H2O <-> NH3 + Oxaloacetate  (cytosol)
   Genes: ccl:Clocl_1384 or hgn:E6W36_08880

2. 2-Oxoglutaramate amidohydrolase (rxn31885_c), EC 3.5.1.-, 3.5.1.111, 3.5.1.3
   2-Oxoglutaramate + H2O <-> NH3 + 2-Oxoglutarate  (cytosol)
   Genes: ccl:Clocl_1384 or hgn:E6W36_08880

3. Glutamate Dehydrogenase 2 (rxn27887_c), EC 1.4.1.3, 1.4.1.4
   H2O + NADP + L-Glutamate <-> NADPH + NH3 + 2-Oxoglutarate + H+  (cytosol)
   Genes: ppc:HMPREF9154_1115 or fpe:Ferpe_2010

4. GOGAT (rxn27889_c), EC 1.4.1.13
   NADP + 2 L-Glutamate <-> NADPH + 2-Oxoglutarate + L-Glutamine + H+  (cytosol)
   Genes: fpe:Ferpe_2010

5. GLUN (rxn30680_c), EC 3.5.1.2, 3.5.1.38, 6.3.5.4
   H2O + L-Glutamine -> NH3 + L-Glutamate  (cytosol)
   Genes: ppc:HMPREF9154_1624 or ske:Sked_22630 or ppc:HMPREF9154_1625 or haxi:HAALTHF_04080n

6. GLUDC (rxn34786_c), EC 4.1.1.15
   L-Glutamate + H+ -> GABA + CO2  (cytosol)
   Genes: ppc:HMPREF9154_2502

7. Glutamate-Ammonia Ligase (rxn19836_c), EC 6.3.1.2
   ATP + NH3 + L-Glutamate -> ADP + Phosphate + L-Glutamine + H+  (cytosol)
   Genes: ppc:HMPREF9154_1223 or ppc:HMPREF9154_1209 or ppc:HMPREF9154_2617

8. Glucosamine--Fructose-6-Phosphate Aminotransferase (Isomerizing) (rxn32371_c), EC 2.6.1.16
   L-Glutamine + D-fructose-6-phosphate <-> L-Glutamate + D-Glucosamine phosphate  (cytosol)
   Genes: red:roselon_00100 or ppc:HMPREF9154_2174

9. (S)-1-Pyrroline-5-Carboxylate:Nadp+ Oxidoreductase (rxn33563_c), EC 1.5.1.12
   2 H2O + NADP + 1-Pyrroline-5-carboxylate <-> NADPH + L-Glutamate + H+  (cytosol)
   Genes: dms:E8L03_16195 or ppc:HMPREF9154_2632

10. 1-Pyrroline-5-Carboxylate Dehydrogenase (rxn32901_c), EC 1.5.1.12
   2 H2O + NAD + 1-Pyrroline-5-carboxylate <-> NADH + L-Glutamate + H+  (cytosol)
   Genes: dms:E8L03_16195 or ppc:HMPREF9154_2632

11. Succinate-Semialdehyde Dehydrogenase (Nad(P)+) (rxn32195_c), EC 1.2.1.16, 1.2.1.79
   H2O + NADP + 4-Oxobutanoate <-> NADPH + Succinate + 2 H+  (cytosol)
   Genes: ppc:HMPREF9154_1554

12. Succinate-semialdehyde dehydrogenase (rxn31894_c), EC 1.2.1.16, 1.2.1.24
   H2O + NAD + 4-Oxobutanoate <-> NADH + Succinate + 2 H+  (cytosol)
   Genes: ppc:HMPREF9154_1554

13. L-Alanine:NAD+ oxidoreductase (deaminating) (rxn00278_c), EC 1.4.1.1
   H2O + NAD + L-Alanine <-> NADH + NH3 + Pyruvate + H+  (cytosol)
   Genes: ppc:HMPREF9154_1545

14. ARGSS (rxn27717_c), EC 6.3.4.5
   ATP + L-Aspartate + Citrulline -> L-Argininosuccinate + PPi + AMP + 2 H+  (cytosol)
   Genes: ppc:HMPREF9154_2957

15. 2-(Nomega-L-arginino)succinate arginine-lyase (fumarate-forming) (rxn27716_c), EC 4.3.2.1
   L-Argininosuccinate <-> L-Arginine + Fumarate  (cytosol)
   Genes: ppc:HMPREF9154_2026

16. L-Aspartate ammonia-lyase (rxn00347_c), EC 3.5.1.38, 4.3.1.1
   L-Aspartate <-> NH3 + Fumarate  (cytosol)
   Genes: ppc:HMPREF9154_0303

17. ASNN (rxn30618_c), EC 3.5.1.1, 3.5.1.38
   L-Asparagine + H2O -> NH3 + L-Aspartate  (cytosol)
   Genes: arp:NIES39_E04380 or slau:SLA_1544 or ppc:HMPREF9154_1044

18. L-Aspartate:ammonia ligase (AMP-forming) (rxn00340_c), EC 6.3.1.1, 6.3.5.4
   ATP + NH3 + L-Aspartate -> PPi + AMP + 2 H+ + L-Asparagine  (cytosol)